# Mismatch repair - Campylobacter jejuni subsp. jejuni 00-1597
KEGG pathway cjl03430
Organism: Campylobacter jejuni subsp. jejuni 00-1597 (Prokaryotes > Bacteria > Campylobacterota > Campylobacter)
Genes are placed on KEGG's reference pathway by orthology. The organism may not use every step.
Class: Genetic Information Processing > Replication and repair

Genes:
PJ17_05410: DNA strand exchange inhibitor protein [K07456]
PJ17_03770: ATP-dependent DNA helicase [K03657; EC 5.6.2.4]
PJ17_05650: ATP-dependent DNA helicase [K03657; EC 5.6.2.4]
PJ17_01575: exodeoxyribonuclease VII large subunit [K03601; EC 3.1.11.6]
PJ17_05435: 30S ribosomal protein S17 [K03602; EC 3.1.11.6]
PJ17_00140: recombinase RecJ [K07462; EC 3.1.-.-]
PJ17_05500: single-stranded DNA-binding protein [K03111]
PJ17_03480: DNA polymerase III subunit alpha [K02337; EC 2.7.7.7]
PJ17_00010: DNA polymerase III subunit beta [K02338; EC 2.7.7.7]
PJ17_05915: DNA polymerase III subunit gamma/tau [K02343; EC 2.7.7.7]
PJ17_03050: DNA polymerase III subunit delta [K02340; EC 2.7.7.7]
PJ17_02830: DNA polymerase III subunit delta' [K02341; EC 2.7.7.7]
PJ17_02220: DNA polymerase III subunit epsilon [K02342; EC 2.7.7.7]
PJ17_06645: 3'-5' exonuclease [K02342; EC 2.7.7.7]
PJ17_02840: NAD-dependent DNA ligase LigA [K01972; EC 6.5.1.2]
